Fructose and mannose metabolism in Gardnerella vaginalis
Subsystem of 2702.452 (emmamglass/bacterialvaginosis_interactions), a genome-scale metabolic model of Gardnerella vaginalis. It holds 7 reactions and 8 genes.
The model file names no subsystems; reactions are grouped by the subsystem or pathway that their identifiers have in BiGG, VMH, KEGG or MetaCyc, so a group may be only a fragment of its pathway.
Identifiers like gvh:HMPREF9231_0350 are KEGG genes, often of other species, which seem to stand in for this genome's matching genes.

1. ATP:D-fructose 6-phosphotransferase (rxn32658_c), EC 2.7.1.1, 2.7.1.4
   D-Fructose + ATP <-> 6-O-phosphonato-beta-D-fructofuranose + ADP + H+  (cytosol)
   Genes: gvh:HMPREF9231_0350

2. Mannose-1-Phosphate Guanylyltransferase (rxn33633_c), EC 2.7.7.13
   D-Mannose1-phosphate + GTP -> GDP-mannose + PPi  (cytosol)
   Genes: ful:C4N20_04100

3. L-fucose:NAD+ 1-oxidoreductase (rxn14044_c), EC 1.1.1.122
   L-Fucose + NAD <-> L-Fucono-1,5-lactone + NADH + H+  (cytosol)
   Genes: gvg:HMPREF0421_20694

4. L-Fuculose-1-Phosphate Lactaldehyde-Lyase (rxn31851_c), EC 4.1.2.17
   L-Fuculose1-phosphate <-> Glycerone-phosphate + L-Lactaldehyde  (cytosol)
   Genes: rpne:NCTC8284_00979

5. D-Fructose 1-phosphate D-glyceraldehyde-3-phosphate-lyase (rxn38459_c), EC 4.1.2.13
   D-fructose-1-phosphate <-> D-Glyceraldehyde + Glycerone-phosphate  (cytosol)
   Genes: gvg:HMPREF0421_20056

6. D-Mannose 6-phosphate 1,6-phosphomutase (rxn32754_c), EC 5.4.2.8
   D-Mannose1-phosphate <-> D-mannose-6-phosphate  (cytosol)
   Genes: actz:CWT12_07370 or bbag:E1O_12680

7. L-Fuconate hydro-lyase (rxn02617_c), EC 4.2.1.68
   L-Fuconate -> 2-Dehydro-3-deoxy-L-fuconate + H2O  (cytosol)
   Genes: gvg:HMPREF0421_20695